Drug metabolism - other enzymes in Listeria monocytogenes serotype 1/2a str. 10-1046
Subsystem of 1196189.3 (emmamglass/PATHGENN), a genome-scale metabolic model of Listeria monocytogenes serotype 1/2a str. 10-1046. It holds 5 reactions and 10 genes.
The model file names no subsystems; reactions are grouped by the subsystem or pathway that their identifiers have in BiGG, VMH, KEGG or MetaCyc, so a group may be only a fragment of its pathway.
Identifiers like lmo:lmo0132 are KEGG genes, often of other species, which seem to stand in for this genome's matching genes.

reaction | equation | compartment | EC | gene rule | PMID
rxn11768_c: 6-thioinosine 5'-monophosphate:NAD+ oxidoreductase | 6-Thioinosine 5'-monophosphate + H2O + NAD <=> 6-Thioxanthine 5'-monophosphate + NADH + H+ | cytosol | 1.1.1.205 | lmo:lmo0132 or halp:DOS48_04445 or lmo:lmo2758 or mif:Metin_1180 | -
rxn11772_c: 6-Thioxanthine 5'-Monophosphate:L-Glutamine Amido-Ligase (Amp-Forming) | H2O + ATP + L-Glutamine + 6-Thioxanthine 5'-monophosphate <=> 6-Thioguanosine monophosphate + PPi + AMP + L-Glutamate + 3 H+ | cytosol | 6.3.5.2 | lpp:lpp2859 or lmn:LM5578_1179 | -
rxn11760_c: ATP:5-fluorouridine 5'-phosphotransferase | 5-Fluorouridine + ATP <=> 5-Fluorouridine monophosphate + ADP + H+ | cytosol | 2.7.1.48 | lmo:lmo1497 | -
rxn11749_c: 5'-deoxy-5-fluorocytidine aminohydrolase | 5'-Deoxy-5-fluorocytidine + H2O + H+ <=> Doxifluridine + NH3 | cytosol | 3.5.4.5 | sagp:V193_04415 or lmo:lmo1463 | -
rxn11761_c: ATP:5-fluorodeoxyuridine 5'-phosphotransferase | Floxuridine + ATP <=> 5-Fluorodeoxyuridine monophosphate + ADP + H+ | cytosol | 2.7.1.21 | lmn:LM5578_2739 | -